Terpenoid backbone biosynthesis in an organism or community that the file does not name
Subsystem of SRR9274600.asm1 (Gibbons-Lab/2021_microbiome_course_data), a genome-scale metabolic model of an organism or community that the file does not name. It holds 3 reactions and 3 genes.
The model file names no subsystems; reactions are grouped by the subsystem or pathway that their identifiers have in BiGG, VMH, KEGG or MetaCyc, so a group may be only a fragment of its pathway.

1. Geranylgeranyltranstransferase (GGTT), EC 2.5.1.81
   Geranylgeranyl diphosphate + Isopentenyl diphosphate => All trans Pentaprenyl diphosphate + Diphosphate  (cytosol)
   Genes: k141_106_39 or k141_176_18

2. Trans pentaprenyltranstransferase (PPTT), EC 2.5.1.-
   Isopentenyl diphosphate + All trans Pentaprenyl diphosphate => All trans Hexaprenyl diphosphate + Diphosphate  (cytosol)
   Genes: k141_176_18

3. 2C-methyl-D-erythritol 2,4 cyclodiphosphate dehydratase (MECDPDH_syn)
   2-C-methyl-D-erythritol 2,4-cyclodiphosphate + NADPH => 1-hydroxy-2-methyl-2-(E)-butenyl 4-diphosphate + H2O + NADP+  (cytosol)
   Genes: k141_103_19

Genes: k141_106_39, k141_176_18, k141_103_19